One subsystem of Yersinia pestis Pestoides F SEED model (ModelSEED/ProjectNotebooks), a genome-scale metabolic model of Yersinia pestis Pestoides F: 5 reactions and 7 genes.

1. L-Isoleucine:2-oxoglutarate aminotransferase, EC 2.6.1.42
   2-Oxoglutarate + L-Isoleucine <=> L-Glutamate + 3MOP  (cytosol)
   Genes: peg.3442

2. (2S,3S)-3-hydroxy-2-methylbutanoyl-CoA:NAD+ oxidoreductase, EC 1.1.1.35
   NAD + 2-methyl-3-hydroxy-butyryl-CoA <=> NADH + H+ + 2-Methylacetoacetyl-CoA  (cytosol)
   Genes: peg.2049 or peg.3327

3. Propanoyl-CoA:acetyl-CoA C-acyltransferase, EC 2.3.1.16
   Acetyl-CoA + Propionyl-CoA <=> CoA + 2-Methylacetoacetyl-CoA  (cytosol)
   Genes: peg.2050 or peg.3328

4. (2S,3S)-3-Hydroxy-2-methylbutanoyl-CoA hydro-liase, EC 4.2.1.17
   2-methyl-3-hydroxy-butyryl-CoA <=> H2O + Tiglyl-CoA  (cytosol)
   Genes: peg.1584 or peg.2049 or peg.3327

5. (S)-2-methylbutanoyl-CoA:oxygen 2,3-oxidoreductase, EC 1.3.99.2
   O2 + 2 2-Methylbutyryl-CoA => 2 H2O + 2 Tiglyl-CoA  (cytosol)
   Genes: peg.2845

Genes: peg.3442, peg.2049, peg.3327, peg.2050, peg.3328, peg.1584, peg.2845

Subsystem: Isoleucine degradation